Pyruvate metabolism in Lactobacillus delbrueckii subsp. bulgaricus 2038
Subsystem of Lactobacillus delbrueckii subsp. bulgaricus 2038 (Tjmoutinho/Lactobacillus), a genome-scale metabolic model of Lactobacillus delbrueckii subsp. bulgaricus 2038. It holds 7 reactions and 16 genes.
The model file names no subsystems; reactions are grouped by the subsystem or pathway that their identifiers have in BiGG, VMH, KEGG or MetaCyc, so a group may be only a fragment of its pathway.

reaction | equation | compartment | EC | gene rule | PMID
rxn00146_c: (R)-Lactate:ferricytochrome-c 2-oxidoreductase | 2 Cytochrome c3+ + D-Lactate ⇌ Pyruvate + 2 H+ + 2 Cytochrome c2+ | cytosol | 1.1.2.4 | 353496_._3_._peg_._1795 or 353496_._3_._peg_._80 or 353496_._3_._peg_._944 | -
rxn00152_c: Pyruvate:oxygen 2-oxidoreductase (phosphorylating) | O2 + Phosphate + Pyruvate + H+ → CO2 + H2O2 + Acetylphosphate | cytosol | 1.2.3.3 | 353496_._3_._peg_._1463 or 353496_._3_._peg_._1464 or 353496_._3_._peg_._1465 or 353496_._3_._peg_._1953 | -
rxn00147_c: ATP:pyruvate,water phosphotransferase | H2O + ATP + Pyruvate → Phosphate + AMP + Phosphoenolpyruvate + 3 H+ | cytosol | 2.7.9.2 | 353496_._3_._peg_._1467 or 353496_._3_._peg_._1468 or 353496_._3_._peg_._1469 or 353496_._3_._peg_._1470 or 353496_._3_._peg_._1471 | -
rxn00251_c: phosphate:oxaloacetate carboxy-lyase (adding phosphate;phosphoenolpyruvate-forming) | Phosphate + Oxaloacetate + H+ ⇌ H2O + CO2 + Phosphoenolpyruvate | cytosol | 4.1.1.31 | 353496_._3_._peg_._457 | -
rxn00500_c: (R)-Lactate:NAD+ oxidoreductase | NAD + D-Lactate ⇌ NADH + Pyruvate + H+ | cytosol | 1.1.1.28 | (353496_._3_._peg_._1795 or 353496_._3_._peg_._80 or 353496_._3_._peg_._944) or (353496_._3_._peg_._1795 or 353496_._3_._peg_._80 or 353496_._3_._peg_._944) | -
rxn00145_c: (S)-Lactate:ferricytochrome-c 2-oxidoreductase | 2 Cytochrome c3+ + L-Lactate ⇌ Pyruvate + 2 H+ + 2 Cytochrome c2+ | cytosol | 1.1.2.3 | 353496_._3_._peg_._73 or 353496_._3_._peg_._99 | -
rxn00162_c: oxaloacetate carboxy-lyase (pyruvate-forming) | Oxaloacetate + H+ → CO2 + Pyruvate | cytosol | 1.1.1.38, 1.1.1.40, 4.1.1.112 | 353496_._3_._peg_._932 | -